A KEGG organism pathway
Organism: Klebsiella pneumoniae subsp. pneumoniae ATCC 43816 KPPR1 (Prokaryotes > Bacteria > Enterobacteria > Klebsiella)
Derived from the reference map by orthology, which does not show that the pathway is active here.

Genes
  wcaJ (VK055_5025): undecaprenyl-phosphate glucose phosphotransferase [K03606; EC 2.7.8.31]
  wecA (VK055_3191): undecaprenyl-phosphate alpha-N-acetylglucosaminyl 1-phosphatetransferase [K02851; EC 2.7.8.33, 2.7.8.35]
  VK055_3180: glycosyltransferase, WecB/TagA/CpsF family protein [K02852; EC 2.4.1.180]
  wecF (VK055_3182): 4-alpha-L-fucosyltransferase [K12582; EC 2.4.1.325]
  pgaC (VK055_2950): poly-beta-1,6 N-acetyl-D-glucosamine synthase [K11936; EC 2.4.1.-]
  pgaD (VK055_2951): poly-beta-1,6-N-acetyl-D-glucosamine biosynthesis protein PgaD [K11937]
  cysE (VK055_3519): serine O-acetyltransferase [K00640; EC 2.3.1.30]

Name of this pathway: Exopolysaccharide biosynthesis - Klebsiella pneumoniae subsp. pneumoniae ATCC 43816 KPPR1
KEGG pathway kpt00543
Class: Metabolism > Glycan biosynthesis and metabolism

Extracellular polysaccharides or exopolysaccharides (EPS) are diverse macromolecules synthesized by microorganisms and secreted into the surrounding environment. Major parts of biofilms for bacterial communities are formed by exopolysaccharides, such as colonic acid, alginate, Psl polysaccharide, poly-N-acetyl-glucosamine and vibrio polysaccharide. Other examples of EPSs include amylovoran and stewartan in plant-pathogenic bacteria, as well as industrially used xanthan.
